Cardiolipin Biosynthesis CL(16:0/18:4(6Z,9Z,12Z,15Z)/20:4(5Z,8Z,11Z,14Z)/20:5(5Z,8Z,11Z,14Z,17Z)) (SMP0243788)

Organism: Homo sapiens
Category: Metabolite Pathway / Metabolic

Description
Cardiolipin (CL) is an important component of the inner mitochondrial membrane where it constitutes about 20% of the total lipid composition. It is essential for the optimal function of numerous enzymes that are involved in mitochondrial energy metabolism (Wikipedia). Cardiolipin biosynthesis occurs mainly in the mitochondria, but there also exists an alternative synthesis route for CDP-diacylglycerol that takes place in the endoplasmic reticulum. This second route may supplement this pathway. All membrane-localized enzymes are coloured dark green in the image. First, dihydroxyacetone phosphate (or glycerone phosphate) from glycolysis is used by the cytosolic enzyme glycerol-3-phosphate dehydrogenase [NAD(+)] to synthesize sn-glycerol 3-phosphate. Second, the mitochondrial outer membrane enzyme glycerol-3-phosphate acyltransferase esterifies an acyl-group to the sn-1 position of sn-glycerol 3-phosphate to form 1-acyl-sn-glycerol 3-phosphate (lysophosphatidic acid or LPA). Third, the enzyme 1-acyl-sn-glycerol-3-phosphate acyltransferase converts LPA into phosphatidic acid (PA or 1,2-diacyl-sn-glycerol 3-phosphate) by esterifying an acyl-group to the sn-2 position of the glycerol backbone. PA is then transferred to the inner mitochondrial membrane to continue cardiolipin synthesis. Fourth, magnesium-dependent phosphatidate cytidylyltransferase catalyzes the conversion of PA into CDP-diacylglycerol. Fifth, CDP-diacylglycerol--glycerol-3-phosphate 3-phosphatidyltransferase synthesizes phosphatidylglycerophosphate (PGP). Sixth, phosphatidylglycerophosphatase and protein-tyrosine phosphatase dephosphorylates PGP to form phosphatidylglycerol (PG). Last, cardiolipin synthase catalyzes the synthesis of cardiolipin by transferring a phosphatidyl group from a second CDP-diacylglycerol to PG. It requires a divalent metal cation cofactor.

Reactions among these elements
1. Dihydroxyacetone phosphate + NADH => Glycerol 3-phosphate + NAD; catalyst: Glycerol-3-phosphate dehydrogenase [NAD(+)], cytoplasmic (GPD1)
2. LysoPA(16:0/0:0) + Stearidonoyl-CoA => Coenzyme A + PA(16:0/18:4(6Z,9Z,12Z,15Z)); catalyst: 1-Acyl-sn-glycerol-3-phosphate acyltransferase epsilon

Proteins
Glycerol-3-phosphate dehydrogenase [NAD(+)], cytoplasmic (GPD1, P21695); 1-Acyl-sn-glycerol-3-phosphate acyltransferase epsilon (AGPAT5, Q9NUQ2); Phosphatidate cytidylyltransferase 2 (CDS2, O95674); CDP-diacylglycerol--glycerol-3-phosphate 3-phosphatidyltransferase, mitochondrial (PGS1, Q32NB8); Phosphatidylglycerophosphatase and protein-tyrosine phosphatase 1 (PTPMT1, Q8WUK0); Cardiolipin synthase (CRLS1, Q9UJA2); Glycerol-3-phosphate acyltransferase

Genes in the diagram
GPAM

Metabolites
CDP-DG(20:4(5Z,8Z,11Z,14Z)/20:5(5Z,8Z,11Z,14Z,17Z)); Coenzyme A; Cytidine monophosphate; Cytidine triphosphate; Dihydroxyacetone phosphate; Glycerol 3-phosphate; Hydrogen Ion; LysoPA(16:0/0:0); NAD; NADH; PA(16:0/18:4(6Z,9Z,12Z,15Z)); PG(16:0/16:0); Phosphate; Pyrophosphate; Stearidonoyl-CoA; Water

References
PMID 16678169, PMID 21173190, PMID 22409430, PMID 18238778, PMID 24549054, PMID 7772607, PMID 14702039, PMID 17974005